De Novo Triacylglycerol Biosynthesis TG(14:0/15:0/14:0) (PW133566)

Organism: Mus musculus
Category: Metabolic
Propagated by homology from PW017096

Description
A triglyceride (TG, triacylglycerol, TAG, or triacylglyceride) is an ester derived from glycerol and three fatty acids. Triglycerides are the main constituents of body fat in humans and other animals, as well as vegetable fat. They are also present in the blood to enable the bidirectional transference of adipose fat and blood glucose from the liver, and are a major component of human skin oils. (Wikipedia) De novo biosynthesis of triglycerides is also known as the phosphatidic acid pathway, and it is mainly associated with the liver and adipose tissue. All membrane-localized enzymes are coloured dark green in the image. First, dihydroxyacetone phosphate (or glycerone phosphate) from glycolysis is used by the cytosolic enzyme glycerol-3-phosphate dehydrogenase [NAD(+)] to synthesize sn-glycerol 3-phosphate. Second, the mitochondrial outer membrane enzyme glycerol-3-phosphate acyltransferase esterifies an acyl-group to the sn-1 position of sn-glycerol 3-phosphate to form 1-acyl-sn-glycerol 3-phosphate (lysophosphatidic acid or LPA). The next three steps are localized to the endoplasmic reticulum membrane. The enzyme 1-acyl-sn-glycerol-3-phosphate acyltransferase converts LPA into phosphatidic acid (1,2-diacyl-sn-glycerol 3-phosphate) by esterifying an acyl-group to the sn-2 position of the glycerol backbone. Next, magnesium-dependent phosphatidate phosphatase catalyzes the conversion of phosphatidic acid into diacylglycerol. Last, the enzyme diacylglycerol O-acyltransferase synthesizes triacylglycerol from diacylglycerol and a fatty acyl-CoA.

Reactions among these elements
1. Dihydroxyacetone phosphate + NADH => Glycerol 3-phosphate + NAD; enzyme: Glycerol-3-phosphate dehydrogenase [NAD(+)], cytoplasmic (Gpd1)
2. Tetradecanoyl-CoA  + Glycerol 3-phosphate => Coenzyme A + LysoPA(14:0/0:0); enzyme: Glycerol-3-phosphate acyltransferase (Gpam), glycerol-3-phosphate acyltransferase
3. LysoPA(14:0/0:0) + Pentadecanoyl-CoA => Coenzyme A + PA(14:0/15:0); enzyme: 1-Acyl-sn-glycerol-3-phosphate acyltransferase (Agpat2)
4. PA(14:0/15:0) + Water => DG(14:0/15:0/0:0) + Phosphate; enzyme: Phosphatidate phosphatase (Lpin1)
5. DG(14:0/15:0/0:0) + Tetradecanoyl-CoA  => TG(14:0/15:0/14:0) + Coenzyme A; enzyme: Diacylglycerol O-acyltransferase

Proteins
Glycerol-3-phosphate dehydrogenase [NAD(+)], cytoplasmic (Gpd1, P13707)

Metabolites
Coenzyme A; DG(14:0/15:0/0:0); Dihydroxyacetone phosphate; Glycerol 3-phosphate; Hydrogen Ion; LysoPA(14:0/0:0); NAD; NADH; PA(14:0/15:0); Pentadecanoyl-CoA; Phosphate; Tetradecanoyl-CoA ; TG(14:0/15:0/14:0); Water